Cysteine and methionine metabolism in Amoebophilus asiaticus (strain 5a2)
Subsystem of Path2Models BMID000000141214, a genome-scale metabolic model of Amoebophilus asiaticus (strain 5a2). It holds 7 reactions and 5 genes.
The model assigns no subsystems; reactions are grouped by the KEGG pathway of their KEGG reaction, so a group may be only a fragment of its pathway. Arrows are two-way because the pipeline did not curate directions.

reaction | equation | compartment | EC | gene rule | PMID
ATP:L-aspartate 4-phosphotransferase | ATP + L-aspartate(1-) <=> 4-phosphonato-L-aspartic acid(2-) + ADP | intracellular | 2.7.2.4 | Aasi_0369 | -
L-Aspartate-4-semialdehyde:NADP+ oxidoreductase (phosphorylating) | H(+) + 4-phosphonato-L-aspartic acid(2-) + NADPH <=> L-aspartate 4-semialdehyde + NADP(+) + phosphate | intracellular | 1.2.1.11 | Aasi_0424 or MetaCyc_GKEN_464_MONOMER | -
L-cysteate:2-oxoglutarate aminotransferase | 2-oxoglutarate + L-cysteate(1-) <=> 3-sulfonatopyruvate(2-) + L-glutamate | intracellular | 2.6.1.1 | Aasi_1427 | -
3-sulfino-L-alanine:2-oxoglutarate aminotransferase | 2-oxoglutarate + 3-sulfino-L-alanine <=> 3-sulfinyl-pyruvate + L-glutamate | intracellular | 2.6.1.-, 2.6.1.1 | Aasi_1427 | -
L-Cysteine:2-oxoglutarate aminotransferase | 2-oxoglutarate + L-cysteine zwitterion <=> 3-mercaptopyruvate + L-glutamate | intracellular | 2.6.1.1, 2.6.1.3 | Aasi_1427 | -
L-cysteine:2-oxoglutarate aminotransferase | 2-oxoglutarate + L-cysteine zwitterion <=> 3-mercaptopyruvate + glutamate(1-) | intracellular | 2.6.1.1 | Aasi_1427 | -
D-cysteine sulfide-lyase (deaminating; pyruvate-forming) | H2O + D-cysteine zwitterion <=> H(+) + NH4(+) + pyruvate + hydrogen sulfide | intracellular | 4.4.1.15 | Aasi_0858 | -